bile acid 7alpha-dehydroxylation in an organism or community that the file does not name
Subsystem of GCA_051201525.1 (dienerlab/2026_strain_course), a genome-scale metabolic model of an organism or community that the file does not name. It holds 4 reactions and 2 genes.

reaction | equation | compartment | EC | gene rule | PMID
rxn19220_c0: BAI3OXO-OXRED-RXN | NAD + 3-dehydrocholoyl-CoA → H+ + NADH + 3-dehydro-delta4-choloyl-CoA | cytosol | 1.3.1.115 | CP170812_1_2012 | -
rxn41945_c0: 3-oxocholoyl-CoA 4-desaturase | NAD + 3-dehydrochenodeoxycholoyl-CoA ⇌ H+ + NADH + 7alpha-hydroxy-3-oxochol-4-en-24-oyl-CoA | cytosol | 1.3.1.115 | CP170812_1_2012 | -
rxn43871_c0 | H+ + NADH + 12-alpha-hydroxy-3 oxochol-4-enoate → NAD + (5beta,12alpha)-12-hydroxy-3-oxocholan-24-oate | cytosol | 1.3.1.114 | CP170812_1_431 | -
rxn90082_c0: 3-dehydro-bile acid Δ4,6-reductase | H+ + NADH + 3-oxochol-4-en-24-oate-c0 → NAD + 3-Oxo-5beta-cholanate | cytosol | 1.3.1.114 | CP170812_1_431 | -